Microbial metabolism in diverse environments - Burkholderia humptydooensis MSMB43 (part 3 of 3)
KEGG pathway bud01120
Organism: Burkholderia humptydooensis MSMB43 (Prokaryotes > Bacteria > Betaproteobacteria > Burkholderia)
The steps and any description are KEGG's general ones. This genome's genes are matched to them by orthology.

## Further reactions
  D-Glucose 1-phosphate <=> alpha-D-Glucose 6-phosphate (R00959, EC 5.4.2.2). Catalysed by phosphomannomutase / phosphoglucomutase: AQ610_04565.
  Butanal <=> Butanoyl-CoA. Butanal + CoA + NAD+ <=> Butanoyl-CoA + NADH + H+ (R01172, EC 1.2.1.10). Catalysed by acetaldehyde dehydrogenase: AQ610_12640, AQ610_29485.
  Butanoyl-CoA <=> Crotonoyl-CoA. Butanoyl-CoA + NAD+ <=> Crotonoyl-CoA + NADH + H+ (R01171, EC 1.3.1.44). Catalysed by enoyl-[acyl-carrier protein] reductase / trans-2-enoyl-CoA reductase (NAD+): AQ610_11270.
  myo-Inositol <=> 2,4,6/3,5-Pentahydroxycyclohexanone. myo-Inositol + NAD+ <=> 2,4,6/3,5-Pentahydroxycyclohexanone + NADH + H+ (R01183, EC 1.1.1.18). Catalysed by myo-inositol 2-dehydrogenase / D-chiro-inositol 1-dehydrogenase: AQ610_11105, AQ610_11110.
  2,4,6/3,5-Pentahydroxycyclohexanone <=> 3D-3,5/4-Trihydroxycyclohexane-1,2-dione. 2,4,6/3,5-Pentahydroxycyclohexanone <=> 3D-3,5/4-Trihydroxycyclohexane-1,2-dione + H2O (R02782, EC 4.2.1.44). Catalysed by inosose dehydratase: AQ610_11145.
  3D-3,5/4-Trihydroxycyclohexane-1,2-dione <=> 5-Deoxy-D-glucuronate. 3D-3,5/4-Trihydroxycyclohexane-1,2-dione + H2O <=> 5-Deoxy-D-glucuronate (R08603, EC 3.7.1.22). Catalysed by 3D-(3,5/4)-trihydroxycyclohexane-1,2-dione acylhydrolase (decyclizing): AQ610_11140.
  5-Deoxy-D-glucuronate <=> 2-Deoxy-5-keto-D-gluconic acid (R08503, EC 5.3.1.30). Catalysed by 5-deoxy-glucuronate isomerase: AQ610_11150.
  2-Deoxy-5-keto-D-gluconic acid <=> 2-Deoxy-5-keto-D-gluconic acid 6-phosphate. 2-Deoxy-5-keto-D-gluconic acid + ATP <=> 2-Deoxy-5-keto-D-gluconic acid 6-phosphate + ADP (R05661, EC 2.7.1.92). Catalysed by 5-dehydro-2-deoxygluconokinase: AQ610_11135.
  Benzoyl phosphate <=> Benzoate. Benzoyl phosphate + H2O <=> Benzoate + Orthophosphate (R01421, EC 3.6.1.7). Catalysed by acylphosphatase: AQ610_20390.
  Pyridoxamine <=> Pyridoxal. Pyridoxamine + H2O + Oxygen <=> Pyridoxal + Ammonia + Hydrogen peroxide (R01710, EC 1.4.3.5). Catalysed by pyridoxamine 5'-phosphate oxidase: AQ610_14840.
  Pyridoxine <=> Pyridoxal. Pyridoxine + Oxygen <=> Pyridoxal + Hydrogen peroxide (R01711, EC 1.4.3.5). Catalysed by pyridoxamine 5'-phosphate oxidase: AQ610_14840.
  L-Homoserine <=> O-Phospho-L-homoserine. ATP + L-Homoserine <=> ADP + O-Phospho-L-homoserine (R01771, EC 2.7.1.39). Catalysed by homoserine kinase type II: AQ610_29360.
  O-Phospho-L-homoserine <=> L-Threonine. O-Phospho-L-homoserine + H2O <=> L-Threonine + Orthophosphate (R01466, EC 4.2.3.1). Catalysed by threonine synthase: AQ610_08260.
  L-Threonine <=> Glycine. L-Threonine <=> Glycine + Acetaldehyde (R00751, EC 4.1.2.48). Catalysed by threonine aldolase: AQ610_20830.
  L-Homoserine <=> L-Aspartate 4-semialdehyde. L-Homoserine + NAD+ <=> L-Aspartate 4-semialdehyde + NADH + H+ (R01773, EC 1.1.1.3). Catalysed by homoserine dehydrogenase: AQ610_08255.
  L-Homoserine <=> L-Aspartate 4-semialdehyde. L-Homoserine + NADP+ <=> L-Aspartate 4-semialdehyde + NADPH + H+ (R01775, EC 1.1.1.3). Catalysed by homoserine dehydrogenase: AQ610_08255.
  L-Homoserine <=> O-Succinyl-L-homoserine. Succinyl-CoA + L-Homoserine <=> CoA + O-Succinyl-L-homoserine (R01777, EC 2.3.1.46). Catalysed by homoserine O-acetyltransferase/O-succinyltransferase: metX (AQ610_17865).
  Links 3-Hydroxy-5,9,17-trioxo-4,5:9,10-disecoandrosta-1(10),2-dien-4-oate and 3-[(3aS,4S,7aS)-7a-Methyl-1,5-dioxo-octahydro-1H-inden-4-yl]propanoate. 3-Hydroxy-5,9,17-trioxo-4,5:9,10-disecoandrosta-1(10),2-dien-4-oate + H2O <=> 3-[(3aS,4S,7aS)-7a-Methyl-1,5-dioxo-octahydro-1H-inden-4-yl]propanoate + (2Z,4Z)-2-Hydroxyhexa-2,4-dienoate (R09883, EC 3.7.1.17). Catalysed by 4,5:9,10-diseco-3-hydroxy-5,9,17-trioxoandrosta-1(10),2-diene-4-oate hydrolase: AQ610_12660.
  2,4-Diketo-3-deoxy-L-fuconate <=> (S)-Lactate. 2,4-Diketo-3-deoxy-L-fuconate + H2O <=> (S)-Lactate + Pyruvate (R10691, EC 3.7.1.26). Catalysed by 2,4-didehydro-3-deoxy-L-rhamnonate hydrolase: AQ610_12605, AQ610_26705.
  epsilon-Caprolactone <=> 6-Hydroxyhexanoic acid. epsilon-Caprolactone + H2O <=> 6-Hydroxyhexanoic acid (R03751, EC 3.1.1.17). Catalysed by gluconolactonase: AQ610_19680.
  N-Succinyl-LL-2,6-diaminoheptanedioate <=> LL-2,6-Diaminoheptanedioate. N-Succinyl-LL-2,6-diaminoheptanedioate + H2O <=> Succinate + LL-2,6-Diaminoheptanedioate (R02734, EC 3.5.1.18). Catalysed by succinyl-diaminopimelate desuccinylase: AQ610_07355, AQ610_19110.
  LL-2,6-Diaminoheptanedioate <=> meso-2,6-Diaminoheptanedioate (R02735, EC 5.1.1.7). Catalysed by diaminopimelate epimerase: AQ610_17790, AQ610_25580.
  meso-2,6-Diaminoheptanedioate <=> L-Lysine. meso-2,6-Diaminoheptanedioate <=> L-Lysine + CO2 (R00451, EC 4.1.1.20). Catalysed by diaminopimelate decarboxylase: AQ610_01735.
  4-Hydroxy-3-methoxy-benzaldehyde <=> Vanillate. 4-Hydroxy-3-methoxy-benzaldehyde + NAD+ + H2O <=> Vanillate + NADH + H+ (R05699, EC 1.2.1.67). Catalysed by vanillin dehydrogenase: AQ610_19075.
  L-Fuculose 1-phosphate <=> (S)-Lactaldehyde + Glycerone phosphate. L-Fuculose 1-phosphate <=> Glycerone phosphate + (S)-Lactaldehyde (R02262, EC 4.1.2.17). Catalysed by L-fuculose-phosphate aldolase: AQ610_14395, AQ610_18875.
  D-Fructose <=> D-Fructose 1-phosphate. Protein N(pi)-phospho-L-histidine + D-Fructose <=> Protein histidine + D-Fructose 1-phosphate (R03232, EC 2.7.1.202). Catalysed by fructose PTS system EIIBC or EIIC component: AQ610_23490.
  2-Carboxy-2,5-dihydro-5-oxofuran-2-acetate <=> 3-Carboxy-cis,cis-muconate (R03307, EC 5.5.1.2). Catalysed by 3-carboxy-cis,cis-muconate cycloisomerase: AQ610_19730.
  2-Carboxy-2,5-dihydro-5-oxofuran-2-acetate <=> 2-Oxo-2,3-dihydrofuran-5-acetate. 2-Carboxy-2,5-dihydro-5-oxofuran-2-acetate <=> 2-Oxo-2,3-dihydrofuran-5-acetate + CO2 (R03470, EC 4.1.1.44). Catalysed by 4-carboxymuconolactone decarboxylase: AQ610_08320, AQ610_19740, AQ610_25985, AQ610_31600.
  D-Allose 6-phosphate <=> D-Allulose 6-phosphate (R09030, EC 5.3.1.6). Catalysed by ribose 5-phosphate isomerase B: AQ610_18800, AQ610_20920.
  Geranoyl-CoA <=> 3-(4-Methylpent-3-en-1-yl)pent-2-enedioyl-CoA. ATP + Geranoyl-CoA + HCO3- <=> ADP + Orthophosphate + 3-(4-Methylpent-3-en-1-yl)pent-2-enedioyl-CoA (R03494, EC 6.4.1.5). Catalysed by geranyl-CoA carboxylase alpha subunit: AQ610_30720; geranyl-CoA carboxylase beta subunit: AQ610_30705.
  3-(4-Methylpent-3-en-1-yl)pent-2-enedioyl-CoA <=> 3-Hydroxy-3-(4-methylpent-3-en-1-yl)glutaryl-CoA. 3-Hydroxy-3-(4-methylpent-3-en-1-yl)glutaryl-CoA <=> 3-(4-Methylpent-3-en-1-yl)pent-2-enedioyl-CoA + H2O (R03493, EC 4.2.1.57). Catalysed by isohexenylglutaconyl-CoA hydratase: AQ610_30715.
  3-Hydroxy-3-(4-methylpent-3-en-1-yl)glutaryl-CoA <=> 7-Methyl-3-oxo-6-octenoyl-CoA. 3-Hydroxy-3-(4-methylpent-3-en-1-yl)glutaryl-CoA <=> 7-Methyl-3-oxo-6-octenoyl-CoA + Acetate (R08090, EC 4.1.3.4). Catalysed by hydroxymethylglutaryl-CoA lyase: AQ610_17005.
  7-Methyl-3-oxo-6-octenoyl-CoA <=> 5-Methylhex-4-enoyl-CoA + Acetyl-CoA. 7-Methyl-3-oxo-6-octenoyl-CoA + CoA <=> 5-Methylhex-4-enoyl-CoA + Acetyl-CoA (R08091, EC 2.3.1.16). Catalysed by acetyl-CoA acyltransferase: AQ610_08000, AQ610_15720.
  (2E)-5-Methylhexa-2,4-dienoyl-CoA <=> 3-Hydroxy-5-methylhex-4-enoyl-CoA. (2E)-5-Methylhexa-2,4-dienoyl-CoA + H2O <=> 3-Hydroxy-5-methylhex-4-enoyl-CoA (R08093, EC 4.2.1.17). Catalysed by enoyl-CoA hydratase: AQ610_02530; 3-hydroxyacyl-CoA dehydrogenase / enoyl-CoA hydratase / 3-hydroxybutyryl-CoA epimerase: AQ610_00095.
  3-Hydroxy-5-methylhex-4-enoyl-CoA <=> 5-Methyl-3-oxo-4-hexenoyl-CoA. 3-Hydroxy-5-methylhex-4-enoyl-CoA + NAD+ <=> 5-Methyl-3-oxo-4-hexenoyl-CoA + NADH + H+ (R08094, EC 1.1.1.35). Catalysed by 3-hydroxyacyl-CoA dehydrogenase / enoyl-CoA hydratase / 3-hydroxybutyryl-CoA epimerase: AQ610_00095.
  5-Methyl-3-oxo-4-hexenoyl-CoA <=> 3-Methylcrotonyl-CoA. 5-Methyl-3-oxo-4-hexenoyl-CoA + CoA <=> 3-Methylcrotonyl-CoA + Acetyl-CoA (R08095, EC 2.3.1.16). Catalysed by acetyl-CoA acyltransferase: AQ610_08000, AQ610_15720.
  (S)-Mandelate <=> (R)-Mandelate (R03791, EC 5.1.2.2). Catalysed by mandelate racemase: AQ610_15285.
  4-Hydroxyphenylglyoxylate <=> 4-Hydroxybenzaldehyde. 4-Hydroxyphenylglyoxylate <=> 4-Hydroxybenzaldehyde + CO2 (R02672, EC 4.1.1.7). Catalysed by benzoylformate decarboxylase: AQ610_14905.
  (S)-4-Hydroxymandelate <=> (R)-4-Hydroxymandelate (R04161, EC 5.1.2.2). Catalysed by mandelate racemase: AQ610_15285.
  2-Aminoethylphosphonate <=> Phosphonoacetaldehyde. 2-Aminoethylphosphonate + Pyruvate <=> Phosphonoacetaldehyde + L-Alanine (R04152, EC 2.6.1.37). Catalysed by 2-aminoethylphosphonate-pyruvate transaminase: AQ610_21305, AQ610_28110.
  O-Phospho-L-serine <=> 3-Phosphonooxypyruvate. O-Phospho-L-serine + 2-Oxoglutarate <=> 3-Phosphonooxypyruvate + L-Glutamate (R04173, EC 2.6.1.52). Catalysed by phosphoserine aminotransferase: AQ610_05560.
  2,3,4,5-Tetrahydrodipicolinate <=> (2S,4S)-4-Hydroxy-2,3,4,5-tetrahydrodipicolinate. 2,3,4,5-Tetrahydrodipicolinate + NAD+ + H2O <=> (2S,4S)-4-Hydroxy-2,3,4,5-tetrahydrodipicolinate + NADH + H+ (R04198, EC 1.17.1.8). Catalysed by 4-hydroxy-tetrahydrodipicolinate reductase: AQ610_03205.
  2,3,4,5-Tetrahydrodipicolinate <=> (2S,4S)-4-Hydroxy-2,3,4,5-tetrahydrodipicolinate. 2,3,4,5-Tetrahydrodipicolinate + NADP+ + H2O <=> (2S,4S)-4-Hydroxy-2,3,4,5-tetrahydrodipicolinate + NADPH + H+ (R04199, EC 1.17.1.8). Catalysed by 4-hydroxy-tetrahydrodipicolinate reductase: AQ610_03205.
  3-Chloro-cis,cis-muconate <=> Protoanemonin. 3-Chloro-cis,cis-muconate <=> Protoanemonin + Hydrochloric acid + CO2 (R05390, EC 5.5.1.1). Catalysed by muconate cycloisomerase: AQ610_29915.
  Protoanemonin <=> cis-Acetylacrylate. Protoanemonin + H2O <=> cis-Acetylacrylate (R05510, EC 3.1.1.45). Catalysed by carboxymethylenebutenolidase: AQ610_01165, AQ610_28930.
  2,3,4,5-Tetrahydrodipicolinate <=> N-Succinyl-2-L-amino-6-oxoheptanedioate. Succinyl-CoA + 2,3,4,5-Tetrahydrodipicolinate + H2O <=> CoA + N-Succinyl-2-L-amino-6-oxoheptanedioate (R04365, EC 2.3.1.117). Catalysed by 2,3,4,5-tetrahydropyridine-2,6-dicarboxylate N-succinyltransferase: AQ610_07365.
  N-Succinyl-LL-2,6-diaminoheptanedioate <=> N-Succinyl-2-L-amino-6-oxoheptanedioate. N-Succinyl-LL-2,6-diaminoheptanedioate + 2-Oxoglutarate <=> N-Succinyl-2-L-amino-6-oxoheptanedioate + L-Glutamate (R04475, EC 2.6.1.17). Catalysed by acetylornithine/N-succinyldiaminopimelate aminotransferase: argD (AQ610_14450); N-succinyldiaminopimelate aminotransferase: AQ610_07370.
  cis-4-Carboxymethylenebut-2-en-4-olide <=> 2-Maleylacetate. cis-4-Carboxymethylenebut-2-en-4-olide + H2O <=> 2-Maleylacetate (R03893, EC 3.1.1.45). Catalysed by carboxymethylenebutenolidase: AQ610_01165, AQ610_28930.
  Chloroacetaldehyde <=> Chloroacetic acid. Chloroacetaldehyde + NAD+ + H2O <=> Chloroacetic acid + NADH + H+ (R05286, EC 1.2.1.3). Catalysed by aldehyde dehydrogenase (NAD+): AQ610_08745, AQ610_14060.
  Chloroacetic acid <=> Glycolate. Chloroacetic acid + H2O <=> Glycolate + Hydrochloric acid (R05287, EC 3.8.1.2, 3.8.1.3). Catalysed by 2-haloacid dehalogenase: AQ610_07260, AQ610_29805; haloacetate dehalogenase: AQ610_17030.
  4-Methylmuconolactone <=> 3-Methyl-cis,cis-hexadienedioate (R05300, EC 5.5.1.1). Catalysed by muconate cycloisomerase: AQ610_29915.
  trans-3-Chloro-2-propene-1-ol <=> trans-3-Chloroallyl aldehyde. trans-3-Chloro-2-propene-1-ol + NAD+ <=> trans-3-Chloroallyl aldehyde + NADH + H+ (R05233, EC 1.1.1.1). Catalysed by S-(hydroxymethyl)glutathione dehydrogenase / alcohol dehydrogenase: AQ610_15015; alcohol dehydrogenase, propanol-preferring: AQ610_30045, AQ610_30160.
  trans-3-Chloroallyl aldehyde <=> trans-3-Chloroacrylic acid. trans-3-Chloroallyl aldehyde + H2O <=> trans-3-Chloroacrylic acid + 2 H+ (R05237, EC 1.2.1.3). Catalysed by aldehyde dehydrogenase (NAD+): AQ610_08745, AQ610_14060.
  cis-3-Chloro-2-propene-1-ol <=> cis-3-Chloroallyl aldehyde. cis-3-Chloro-2-propene-1-ol + NAD+ <=> cis-3-Chloroallyl aldehyde + NADH + H+ (R05234, EC 1.1.1.1). Catalysed by S-(hydroxymethyl)glutathione dehydrogenase / alcohol dehydrogenase: AQ610_15015; alcohol dehydrogenase, propanol-preferring: AQ610_30045, AQ610_30160.
  cis-3-Chloroallyl aldehyde <=> cis-3-Chloroacrylic acid. cis-3-Chloroallyl aldehyde + H2O <=> cis-3-Chloroacrylic acid + 2 H+ (R05238, EC 1.2.1.3). Catalysed by aldehyde dehydrogenase (NAD+): AQ610_08745, AQ610_14060.
  Phenylacetaldehyde <=> Phenylacetic acid. Phenylacetaldehyde + NAD+ + H2O <=> Phenylacetic acid + NADH + H+ (R02536, EC 1.2.1.39). Catalysed by phenylacetaldehyde dehydrogenase: AQ610_00155, AQ610_26325.
  Benzoylacetyl-CoA <=> Benzoyl-CoA. Benzoylacetyl-CoA + CoA <=> Benzoyl-CoA + Acetyl-CoA (R05506, EC 2.3.1.16). Catalysed by acetyl-CoA acyltransferase: AQ610_08000, AQ610_15720.
  3-(3-Hydroxyphenyl)propanoic acid <=> 3-(2,3-Dihydroxyphenyl)propanoate. 3-(3-Hydroxyphenyl)propanoic acid + Oxygen + NADH + H+ <=> 3-(2,3-Dihydroxyphenyl)propanoate + H2O + NAD+ (R06786, EC 1.14.13.127). Catalysed by 3-(3-hydroxy-phenyl)propionate hydroxylase: AQ610_04190, AQ610_12650.
  Phenylpropanoate <=> cis-3-(Carboxy-ethyl)-3,5-cyclo-hexadiene-1,2-diol. Phenylpropanoate + Oxygen + NADH + H+ <=> cis-3-(Carboxy-ethyl)-3,5-cyclo-hexadiene-1,2-diol + NAD+ (R06782, EC 1.14.12.19). Catalysed by 3-phenylpropionate/trans-cinnamate dioxygenase ferredoxin reductase component: AQ610_26130; 3-phenylpropionate/trans-cinnamate dioxygenase ferredoxin component: AQ610_26190.
  4-Chlorocatechol <=> 3-Chloro-cis,cis-muconate. 4-Chlorocatechol + Oxygen <=> 3-Chloro-cis,cis-muconate (R04258, EC 1.13.11.1). Catalysed by catechol 1,2-dioxygenase: AQ610_29920.
  cis-2-Chloro-4-carboxymethylenebut-2-en-1,4-olide <=> 2-Chloromaleylacetate. cis-2-Chloro-4-carboxymethylenebut-2-en-1,4-olide + H2O <=> 2-Chloromaleylacetate (R05511, EC 3.1.1.45). Catalysed by carboxymethylenebutenolidase: AQ610_01165, AQ610_28930.
  trans-4-Carboxymethylenebut-2-en-4-olide <=> 2-Maleylacetate. trans-4-Carboxymethylenebut-2-en-4-olide + H2O <=> 2-Maleylacetate (R06838, EC 3.1.1.45). Catalysed by carboxymethylenebutenolidase: AQ610_01165, AQ610_28930.
  Ferulate <=> Feruloyl-CoA. Ferulate + CoA + ATP <=> Feruloyl-CoA + Products of ATP breakdown (R05744, EC 6.2.1.34). Catalysed by trans-feruloyl-CoA synthase: AQ610_00635, AQ610_19080.
  N-Cyclohexylformamide <=> Cyclohexyl isocyanide. N-Cyclohexylformamide <=> Cyclohexyl isocyanide + H2O (R05771, EC 4.2.1.103). Catalysed by cyclohexyl-isocyanide hydratase: AQ610_29760.
  2,5-Dichloro-carboxymethylenebut-2-en-4-olide <=> 2,5-Dichloro-4-oxohex-2-enedioate. 2,5-Dichloro-carboxymethylenebut-2-en-4-olide + H2O <=> 2,5-Dichloro-4-oxohex-2-enedioate (R06835, EC 3.1.1.45). Catalysed by carboxymethylenebutenolidase: AQ610_01165, AQ610_28930.
  4-Hydroxyphenacyl alcohol <=> 4-Hydroxybenzoate. 4-Hydroxyphenacyl alcohol + Oxygen <=> 4-Hydroxybenzoate + Formate (R01305, EC 1.13.11.41). Catalysed by 2,4'-dihydroxyacetophenone dioxygenase: AQ610_26980.
  1-Hydroxymethylnaphthalene <=> 1-Naphthaldehyde. 1-Hydroxymethylnaphthalene + NAD+ <=> 1-Naphthaldehyde + NADH + H+ (R06917, EC 1.1.1.1). Catalysed by S-(hydroxymethyl)glutathione dehydrogenase / alcohol dehydrogenase: AQ610_15015; alcohol dehydrogenase, propanol-preferring: AQ610_30045, AQ610_30160.
  (2-Naphthyl)methanol <=> 2-Naphthaldehyde. (2-Naphthyl)methanol + NAD+ <=> 2-Naphthaldehyde + NADH + H+ (R06927, EC 1.1.1.1). Catalysed by S-(hydroxymethyl)glutathione dehydrogenase / alcohol dehydrogenase: AQ610_15015; alcohol dehydrogenase, propanol-preferring: AQ610_30045, AQ610_30160.
  2-Phenylacetamide <=> Phenylacetic acid. 2-Phenylacetamide + H2O <=> Phenylacetic acid + Ammonia (R02540, EC 3.5.1.4). Catalysed by amidase: AQ610_01160, AQ610_13250, AQ610_22525, AQ610_26070, AQ610_26105.
  Phenylacetonitrile <=> Phenylacetic acid. Phenylacetonitrile + 2 H2O <=> Phenylacetic acid + Ammonia (R07855, EC 3.5.5.1). Catalysed by nitrilase: AQ610_02075.
  alpha-Oxo-benzeneacetic acid <=> Benzaldehyde. alpha-Oxo-benzeneacetic acid <=> Benzaldehyde + CO2 (R01764, EC 4.1.1.7). Catalysed by benzoylformate decarboxylase: AQ610_14905.
  Thiobenzamide <=> Thiobenzamide S-oxide. Thiobenzamide + Oxygen + NADPH + H+ <=> Thiobenzamide S-oxide + NADP+ + H2O (R07836, EC 1.14.13.-). Catalysed by monooxygenase: AQ610_30290.
  Thiobenzamide S-oxide <=> Thiobenzamide S,S-dioxide. Thiobenzamide S-oxide + NADPH + H+ + Oxygen <=> Thiobenzamide S,S-dioxide + NADP+ + H2O (R07837, EC 1.14.13.-). Catalysed by monooxygenase: AQ610_30290.
  Benzonitrile <=> Benzoate. Benzonitrile + 2 H2O <=> Benzoate + Ammonia (R05591, EC 3.5.5.1). Catalysed by nitrilase: AQ610_02075.
  Benzamide <=> Benzoate. Benzamide + H2O <=> Benzoate + Ammonia (R05590, EC 3.5.1.4). Catalysed by amidase: AQ610_01160, AQ610_13250, AQ610_22525, AQ610_26070, AQ610_26105.
  Links (R)-(+)-Citronellal and Citronellate. (R)-(+)-Citronellal + NAD+ + H2O <=> Citronellate + NADH + H+ (R08087, EC 1.2.1.-). Catalysed by citronellol/citronellal dehydrogenase: AQ610_30700.
  Citronellyl-CoA <=> Geranoyl-CoA. Citronellyl-CoA + Acceptor <=> Geranoyl-CoA + Reduced acceptor (R08089, EC 1.3.99.-). Catalysed by citronellyl-CoA dehydrogenase: AQ610_30710.
  Links (S)-(-)-Citronellal and Citronellate. (S)-(-)-Citronellal + NAD+ + H2O <=> Citronellate + NADH + H+ (R08096, EC 1.2.1.-). Catalysed by citronellol/citronellal dehydrogenase: AQ610_30700.
  2-Fluorobenzoate <=> 2-Fluorocyclohexadiene-cis,cis-1,2-diol-1-carboxylate. 2-Fluorobenzoate + NADH + H+ + Oxygen <=> 2-Fluorocyclohexadiene-cis,cis-1,2-diol-1-carboxylate + NAD+ (R08100, EC 1.14.12.10). Catalysed by benzoate/toluate 1,2-dioxygenase subunit alpha: AQ610_29980; benzoate/toluate 1,2-dioxygenase subunit beta: AQ610_29985; benzoate/toluate 1,2-dioxygenase reductase component: AQ610_29990.
  2-Fluorobenzoate <=> 6-Fluorocyclohexadiene-cis,cis-1,2-diol-1-carboxylate. 2-Fluorobenzoate + NADH + H+ + Oxygen <=> 6-Fluorocyclohexadiene-cis,cis-1,2-diol-1-carboxylate + NAD+ (R08101, EC 1.14.12.10). Catalysed by benzoate/toluate 1,2-dioxygenase subunit alpha: AQ610_29980; benzoate/toluate 1,2-dioxygenase subunit beta: AQ610_29985; benzoate/toluate 1,2-dioxygenase reductase component: AQ610_29990.
  3-Fluorocatechol <=> 2-Fluoro-cis,cis-muconate. 3-Fluorocatechol + Oxygen <=> 2-Fluoro-cis,cis-muconate (R08114, EC 1.13.11.1). Catalysed by catechol 1,2-dioxygenase: AQ610_29920.
  5-Fluoromuconolactone <=> 2-Maleylacetate. 5-Fluoromuconolactone + H2O <=> 2-Maleylacetate + Hydrofluoric acid (R08120, EC 3.1.1.45). Catalysed by carboxymethylenebutenolidase: AQ610_01165, AQ610_28930.
  4-Fluorocatechol <=> 3-Fluoro-cis,cis-muconate. 4-Fluorocatechol + Oxygen <=> 3-Fluoro-cis,cis-muconate (R08115, EC 1.13.11.1). Catalysed by catechol 1,2-dioxygenase: AQ610_29920.
  3-Fluoro-cis,cis-muconate <=> 4-Fluoromuconolactone (R08116, EC 5.5.1.1). Catalysed by muconate cycloisomerase: AQ610_29915.
  4-Fluoromuconolactone <=> 2-Maleylacetate. 4-Fluoromuconolactone + H2O <=> 2-Maleylacetate + Hydrofluoric acid (R08121, EC 3.1.1.45). Catalysed by carboxymethylenebutenolidase: AQ610_01165, AQ610_28930.
  3-Fluorobenzoate <=> 3-Fluorocyclohexadiene-cis,cis-1,2-diol-1-carboxylate. 3-Fluorobenzoate + NADH + Oxygen + H+ <=> 3-Fluorocyclohexadiene-cis,cis-1,2-diol-1-carboxylate + NAD+ (R08108, EC 1.14.12.10). Catalysed by benzoate/toluate 1,2-dioxygenase subunit alpha: AQ610_29980; benzoate/toluate 1,2-dioxygenase subunit beta: AQ610_29985; benzoate/toluate 1,2-dioxygenase reductase component: AQ610_29990.
  3-Fluorocyclohexadiene-cis,cis-1,2-diol-1-carboxylate <=> 3-Fluorocatechol. 3-Fluorocyclohexadiene-cis,cis-1,2-diol-1-carboxylate + NAD+ <=> 3-Fluorocatechol + NADH + CO2 + H+ (R08111, EC 1.3.1.25). Catalysed by dihydroxycyclohexadiene carboxylate dehydrogenase: benD.
  3-Fluorobenzoate <=> 5-Fluorocyclohexadiene-cis,cis-1,2-diol-1-carboxylate. 3-Fluorobenzoate + NADH + H+ + Oxygen <=> 5-Fluorocyclohexadiene-cis,cis-1,2-diol-1-carboxylate + NAD+ (R08109, EC 1.14.12.10). Catalysed by benzoate/toluate 1,2-dioxygenase subunit alpha: AQ610_29980; benzoate/toluate 1,2-dioxygenase subunit beta: AQ610_29985; benzoate/toluate 1,2-dioxygenase reductase component: AQ610_29990.
  5-Fluorocyclohexadiene-cis,cis-1,2-diol-1-carboxylate <=> 4-Fluorocatechol. 5-Fluorocyclohexadiene-cis,cis-1,2-diol-1-carboxylate + NAD+ <=> 4-Fluorocatechol + NADH + CO2 + H+ (R08112, EC 1.3.1.25). Catalysed by dihydroxycyclohexadiene carboxylate dehydrogenase: benD.
  4-Fluorobenzoate <=> 4-Fluorocyclohexadiene-cis,cis-1,2-diol-1-carboxylate. 4-Fluorobenzoate + NADH + H+ + Oxygen <=> 4-Fluorocyclohexadiene-cis,cis-1,2-diol-1-carboxylate + NAD+ (R08110, EC 1.14.12.10). Catalysed by benzoate/toluate 1,2-dioxygenase subunit alpha: AQ610_29980; benzoate/toluate 1,2-dioxygenase subunit beta: AQ610_29985; benzoate/toluate 1,2-dioxygenase reductase component: AQ610_29990.
  4-Fluorocyclohexadiene-cis,cis-1,2-diol-1-carboxylate <=> 4-Fluorocatechol. 4-Fluorocyclohexadiene-cis,cis-1,2-diol-1-carboxylate + NAD+ <=> 4-Fluorocatechol + NADH + CO2 + H+ (R08113, EC 1.3.1.25). Catalysed by dihydroxycyclohexadiene carboxylate dehydrogenase: benD.
  L-Fucono-1,5-lactone <=> L-Fuconate. L-Fucono-1,5-lactone + H2O <=> L-Fuconate (R10689, EC 3.1.1.120). Catalysed by L-fucono-1,5-lactonase: AQ610_26715.
  2-Dehydro-3-deoxy-L-fuconate <=> 2,4-Diketo-3-deoxy-L-fuconate. 2-Dehydro-3-deoxy-L-fuconate + NAD+ <=> 2,4-Diketo-3-deoxy-L-fuconate + NADH + H+ (R10690, EC 1.1.1.434). Catalysed by 2-dehydro-3-deoxy-L-fuconate 4-dehydrogenase: AQ610_26710.
  Tetrachlorocatechol <=> Tetrachloro-cis,cis-muconate. Tetrachlorocatechol + Oxygen <=> Tetrachloro-cis,cis-muconate (R09134, EC 1.13.11.1). Catalysed by catechol 1,2-dioxygenase: AQ610_29920.
  2,3,5-Trichlorodienelactone <=> 2,3,5-Trichloromaleylacetate. 2,3,5-Trichlorodienelactone + H2O <=> 2,3,5-Trichloromaleylacetate (R09136, EC 3.1.1.45). Catalysed by carboxymethylenebutenolidase: AQ610_01165, AQ610_28930.
  3-Chloro-2-methyldienelactone <=> 3-Chloro-2-methylmaleylacetate. 3-Chloro-2-methyldienelactone + H2O <=> 3-Chloro-2-methylmaleylacetate (R09220, EC 3.1.1.45). Catalysed by carboxymethylenebutenolidase: AQ610_01165, AQ610_28930.
  2-Chloro-5-methyl-cis-dienelactone <=> 2-Chloro-5-methylmaleylacetate. 2-Chloro-5-methyl-cis-dienelactone + H2O <=> 2-Chloro-5-methylmaleylacetate (R09222, EC 3.1.1.45). Catalysed by carboxymethylenebutenolidase: AQ610_01165, AQ610_28930.
  1D-chiro-Inositol <=> 1-Keto-D-chiro-inositol. 1D-chiro-Inositol + NAD+ <=> 1-Keto-D-chiro-inositol + NADH + H+ (R09951, EC 1.1.1.369). Catalysed by myo-inositol 2-dehydrogenase / D-chiro-inositol 1-dehydrogenase: AQ610_11105, AQ610_11110.
  Links beta-Citronellol and (R)-(+)-Citronellal. beta-Citronellol + NAD+ <=> (R)-(+)-Citronellal + NADH + H+ (R10125, EC 1.1.1.-). Catalysed by citronellol/citronellal dehydrogenase: AQ610_30700.
  Links (-)-Citronellol and (S)-(-)-Citronellal. (-)-Citronellol + NAD+ <=> (S)-(-)-Citronellal + NADH + H+ (R10126, EC 1.1.1.-). Catalysed by citronellol/citronellal dehydrogenase: AQ610_30700.
  Methanesulfonic acid <=> Sulfite. Methanesulfonic acid + Reduced FMN + Oxygen <=> FMN + Sulfite + H2O + Formaldehyde (R10206, EC 1.14.14.34, 1.14.14.5). Catalysed by FMN reductase: AQ610_23630; alkanesulfonate monooxygenase: AQ610_10395, AQ610_27205.
  beta-L-Fucopyranose <=> L-Fucono-1,5-lactone. beta-L-Fucopyranose + NADP+ <=> L-Fucono-1,5-lactone + NADPH + H+ (R13105, EC 1.1.1.435). Catalysed by L-fucose dehydrogenase: AQ610_26700.
  3,24-Dioxocholest-4-en-26-oyl-CoA <=> 3-Oxochol-4-en-24-oyl-CoA. 3,24-Dioxocholest-4-en-26-oyl-CoA + CoA <=> 3-Oxochol-4-en-24-oyl-CoA + Propanoyl-CoA (R13467, EC 2.3.1.16). Catalysed by acetyl-CoA acyltransferase: AQ610_08000, AQ610_15720.
  3,22-Dioxochol-4-en-24-oyl-CoA <=> 3-Oxopregnene-20-carboxyl-CoA. 3,22-Dioxochol-4-en-24-oyl-CoA + CoA <=> 3-Oxopregnene-20-carboxyl-CoA + Acetyl-CoA (R13471, EC 2.3.1.16). Catalysed by acetyl-CoA acyltransferase: AQ610_08000, AQ610_15720.
  3-[(3aS,4S,5R,7aS)-5-Hydroxy-7a-methyl-1-oxooctahydro-1H-inden-4-yl]-3-oxopropanoyl-CoA <=> (3aS,4S,5R,7aS)-5-Hydroxy-7a-methyl-1-oxooctahydro-1H-indene-4-carboxyl-CoA + Acetyl-CoA. 3-[(3aS,4S,5R,7aS)-5-Hydroxy-7a-methyl-1-oxooctahydro-1H-inden-4-yl]-3-oxopropanoyl-CoA + CoA <=> (3aS,4S,5R,7aS)-5-Hydroxy-7a-methyl-1-oxooctahydro-1H-indene-4-carboxyl-CoA + Acetyl-CoA (R13479, EC 2.3.1.16). Catalysed by acetyl-CoA acyltransferase: AQ610_08000, AQ610_15720.
  9-Carboxy-6-methyl-3,7-dioxononanoyl-CoA <=> 7-Carboxy-4-methyl-5-oxoheptanoyl-CoA. 9-Carboxy-6-methyl-3,7-dioxononanoyl-CoA + CoA <=> 7-Carboxy-4-methyl-5-oxoheptanoyl-CoA + Acetyl-CoA (R13483, EC 2.3.1.16). Catalysed by acetyl-CoA acyltransferase: AQ610_08000, AQ610_15720.

## Other genes on the map
  AQ610_00090: CoA-transferase [K01796; EC 5.1.99.4]
  AQ610_06865: 2Fe-2S ferredoxin [K04755]
  AQ610_27610: dimethyl sulfone monooxygenase SfnG [K17228; EC 1.14.14.35]
  AQ610_19070: p-hydroxycinnamoyl CoA hydratase/lyase [K18383; EC 4.1.2.61]
  AQ610_29475: cupin [K26933; EC 4.2.99.25]

## Modules complete in this genome
  Pentose phosphate pathway (Pentose phosphate cycle) (M00004)
  Pentose phosphate pathway, oxidative phase, glucose-6P => ribulose-5P (M00006)
  Pentose phosphate pathway, non-oxidative phase, fructose-6P => ribose-5P (M00007)
  Entner-Doudoroff pathway, glucose-6P => glyceraldehyde-3P + pyruvate (M00008)
  Assimilatory sulfate reduction, sulfate => H2S (M00176)
  Homoprotocatechuate degradation, homoprotocatechuate => 2-oxohept-3-enedioate (M00533)
  Assimilatory nitrate reduction, nitrate => ammonia (M00531)
  Dissimilatory nitrate reduction, nitrate => ammonia (M00530)
  Benzoate degradation, benzoate => catechol / methylbenzoate => methylcatechol (M00551)
  Anthranilate degradation, anthranilate => catechol (M00637)
  Catechol ortho-cleavage, catechol => 3-oxoadipate (M00568)
  Phosphate acetyltransferase-acetate kinase pathway, acetyl-CoA => acetate (M00579)
  CAM (Crassulacean acid metabolism), dark (M00168)
  Methylcitrate cycle (M00982)
